A KEGG organism pathway
Organism: Janthinobacterium sp. Marseille (Prokaryotes > Bacteria > Betaproteobacteria > Janthinobacterium)
The steps and any description are KEGG's general ones. This genome's genes are matched to them by orthology.
Only part of this genome's gene assignments is listed here.

## Reactions
  2-Hydroxy-2,4-pentadienoate => 4-Hydroxy-2-oxopentanoate. 2-Hydroxy-2,4-pentadienoate + H2O <=> 4-Hydroxy-2-oxopentanoate (R02601, EC 4.2.1.80). Catalysed by 2-keto-4-pentenoate hydratase: mhpD (mma_0313).
  Phenol => 4-Hydroxybenzoate. 4-Hydroxybenzoate <=> Phenol + CO2 (R01238, EC 4.1.1.61). Catalysed by flavin prenyltransferase: ubiX (mma_3265).
  1-Hydroxymethylnaphthalene => 1-Naphthaldehyde. 1-Hydroxymethylnaphthalene + NAD+ <=> 1-Naphthaldehyde + NADH + H+ (R06917, EC 1.1.1.1). Catalysed by S-(hydroxymethyl)glutathione dehydrogenase / alcohol dehydrogenase: adhC (mma_0221), adhI (mma_1172).
  (2-Naphthyl)methanol => 2-Naphthaldehyde. (2-Naphthyl)methanol + NAD+ <=> 2-Naphthaldehyde + NADH + H+ (R06927, EC 1.1.1.1). Catalysed by S-(hydroxymethyl)glutathione dehydrogenase / alcohol dehydrogenase: adhC, adhI.

This pathway is Degradation of aromatic compounds - Janthinobacterium sp. Marseille.
KEGG pathway mms01220
Class: Pathway map

Microorganisms are known to be capable of degrading diverse chemical substances including man-made chemicals in the environment that are mostly aromatic compounds. This diagram illustrates combination patterns of reaction modules for biodegradation of aromatic compounds, consisting of three main types of ring dihydroxylation modules, followed by meta- or ortho-cleavage modules, together with an optional preprocessing module for converting methyl group to carboxyl group on the aromatic ring.
